AGORA2 Escherichia coli O08: genome-scale metabolic model of Escherichia coli O08 (version 2.01)
AGORA2 reconstructs the metabolism of human-associated microbes: drafts from KBase/ModelSEED refined with the DEMETER pipeline (Heinken et al. 2023, PMID 36658342).

The model has 3613 reactions, 3128 metabolites and 1394 genes. Metabolites by compartment: cytosol 2002, extracellular space 563, periplasm 563.

Subsystems (reactions, genes):
- Transport, periplasmatic: 1159, 0
- Exchange/demand reaction: 583, 117
- Glycerophospholipid metabolism: 203, 73
- Drug metabolism: 185, 4
- Fatty acid synthesis: 133, 14
- Nucleotide interconversion: 86, 72
- Arginine and proline metabolism: 44, 63
- Cell wall biosynthesis: 39, 37
- Reactions with no subsystem: 39, 18
- Glycolysis/gluconeogenesis: 38, 72
- Xenobiotics metabolism: 37, 45
- Phenylalanine metabolism: 34, 39
- Pyruvate metabolism: 34, 69
- Valine, leucine, and isoleucine metabolism: 33, 40
- Lipopolysaccharide biosynthesis: 31, 33
- Pentose phosphate pathway: 30, 39
- Pentose and glucuronate interconversions: 29, 48
- Folate metabolism: 29, 33
- Ubiquinone and other terpenoid-quinone biosynthesis: 28, 17
- Methionine and cysteine metabolism: 28, 38
- Fructose and mannose metabolism: 27, 47
- Starch and sucrose metabolism: 27, 35
- Citric acid cycle: 26, 38
- Flavonoid, isoflavonoid, and polyphenol metabolism: 23, 21
- Pyrimidine synthesis: 23, 21
- Glycine, serine, alanine, and threonine metabolism: 22, 40
- Fatty acid oxidation: 22, 25
- Glyoxylate and dicarboxylate metabolism: 21, 41
- Lysine metabolism: 21, 24
- Vitamin B12 metabolism: 21, 14
- Tyrosine metabolism: 20, 33
- Terpenoid backbone biosynthesis: 20, 16
- Biotin metabolism: 19, 12
- NAD metabolism: 19, 25
- Tryptophan metabolism: 18, 29
- Peptide metabolism: 18, 10
- Propanoate metabolism: 17, 33
- Purine catabolism: 17, 21
- Pyrimidine catabolism: 16, 19
- Miscellaneous: 16, 31
- Aminosugar metabolism: 16, 29
- Histidine metabolism: 16, 18
- Vitamin B6 metabolism: 15, 18
- Thiamine metabolism: 15, 22
- Galactose metabolism: 15, 25
- Vitamin B2 metabolism: 14, 17
- CoA synthesis: 13, 11
- Glutamate metabolism: 13, 25
- Sulfur metabolism: 13, 21
- Purine synthesis: 13, 13
- Alanine and aspartate metabolism: 12, 17
- Glutathione metabolism: 11, 24
- Inositol phosphate metabolism: 11, 10
- Butanoate metabolism: 10, 12
- Sphingolipid metabolism: 10, 7
- Urea cycle: 9, 18
- Heme synthesis: 9, 10
- Ascorbate and aldarate metabolism: 8, 11
- Beta-alanine metabolism: 8, 18
- Nitrogen metabolism: 7, 6
- Aminobenzoate degradation: 6, 6
- Bile acid metabolism: 6, 3
- Plant polysaccharide degradation: 6, 8
- Nucleotide sugar metabolism: 6, 12
- N-glycan degradation: 6, 7
- Others: 6, 8
- Vitamin A metabolism: 6, 14
- Methane metabolism: 5, 6
- O-glycan degradation: 5, 3
- Naphthalene degradation: 5, 3
- Unassigned: 5, 9
- Nucleotide salvage pathway: 4, 6
- Phenylpropanoid biosynthesis: 4, 2
- Cholesterol metabolism: 4, 4
- Squalene and cholesterol synthesis: 4, 7
- Geraniol degradation: 4, 10
- Zeatin biosynthesis: 3, 3
- Fluorobenzoate degradation: 3, 1
- Benzoate degradation: 3, 2
- Fatty acid biosynthesis: 3, 3
- ROS detoxification: 3, 9
- Polycyclic aromatic hydrocarbon degradation: 2, 1
- Toluene degradation: 2, 4
- Atrazine degradation: 2, 2
- Oxidative phosphorylation: 2, 3
- Steroid metabolism: 2, 5
- Biosynthesis of siderophore group nonribosomal peptides: 2, 2
- Primary amine metabolism: 2, 2
- Diterpenoid biosynthesis: 2, 1
- tRNA Charging: 2, 3
- Bile acid synthesis: 2, 11
- Taurine and hypotaurine metabolism: 2, 6
- Histone phosphorylation: 2, 5
- Limonene and pinene degradation: 2, 3
- CoA catabolism: 2, 3
- Carbon fixation pathways in prokaryotes: 1, 4
- Glycine, serine and threonine metabolism: 1, 1
- Transport, extracellular: 1, 0
- C5-branched dibasic acid metabolism: 1, 2
- Nicotine degradation: 1, 1
- Heparan sulfate degradation: 1, 2
- Tetrahydrobiopterin metabolism: 1, 1
- Glycosphingolipid metabolism: 1, 2
- Arachidonic acid metabolism: 1, 2
- D-Arginine and D-ornithine metabolism: 1, 2
- Cyanoamino acid metabolism: 1, 3
- Lipoate metabolism: 1, 2
- Carbon fixation in photosynthetic organisms: 1, 1
- Isoquinoline alkaloid biosynthesis: 1, 1
- Selenoamino acid metabolism: 1, 3